Oxidative Phosphorylation (SMP0441784)

Organism: Pseudomonas putida F1
Category: Metabolite Pathway / Metabolic
Propagated by homology from SMP0000936

Description
The process of oxidative phosphorylation involves multiple interactions of ubiquinone with succinic acid, resulting in a fumaric acid and ubiquinol. Ubiquinone interacts with succinic acid through a succinate:quinone oxidoreductase resulting in a fumaric acid an ubiquinol. This enzyme has various cofactors, ferroheme b, 2FE-2S, FAD, and 3Fe-4S iron-sulfur cluster. Then 2 ubiquinol interact with oxygen and 4 hydrogen ion through a cytochrome bd-I terminal oxidase resulting in a 4 hydrogen ion transferred into the periplasmic space, 2 water returned into the cytoplasm and 2 ubiquinone, which stay in the inner membrane. The ubiquinone interacts with succinic acid through a succinate:quinone oxidoreductase resulting in a fumaric acid an ubiquinol. Then 2 ubiquinol interacts with oxygen and 4 hydrogen ion through a cytochrome bd-II terminal oxidase resulting in a 4 hydrogen ion transferred into the periplasmic space, 2 water returned into the cytoplasm and 2 ubiquinone, which stay in the inner membrane. The ubiquinone interacts with succinic acid through a succinate:quinone oxidoreductase resulting in a fumaric acid an ubiquinol. The 2 ubiquinol interact with oxygen and 8 hydrogen ion through a cytochrome bo terminal oxidase resulting in a 8 hydrogen ion transferred into the periplasmic space, 2 water returned into the cytoplasm and 2 ubiquinone, which stays in the inner membrane. The ubiquinone then interacts with 5 hydrogen ion through a NADH dependent ubiquinone oxidoreductase I resulting in NAD, hydrogen ion released into the periplasmic space and an ubiquinol. The ubiquinol is then processed reacting with oxygen, and 4 hydrogen through a ion cytochrome bd-I terminal oxidase resulting in 4 hydrogen ions released into the periplasmic space, 2 water molecules into the cytoplasm and 2 ubiquinones. The ubiquinone then interacts with 5 hydrogen ion through a NADH dependent ubiquinone oxidoreductase I resulting in NAD, hydrogen ion released into the periplasmic space and an ubiquinol. The 2 ubiquinol interact with oxygen and 8 hydrogen ion through a cytochrome bo terminal oxidase resulting in a 8 hydrogen ion transferred into the periplasmic space, 2 water returned into the cytoplasm and 2 ubiquinone, which stays in the inner membrane.